Metabolic pathways - Pseudomonas mediterranea (part 6 of 10)
KEGG pathway pmed01100
Organism: Pseudomonas mediterranea (Prokaryotes > Bacteria > other Gammaproteobacteria > Pseudomonas)
Genes are placed on KEGG's reference pathway by orthology. The organism may not use every step.

ADP-LDmanHep biosynthesis, sedoheptulose-7P => ADP-LDmanHep (module M00064, partly present):
Step 1: Sedoheptulose 7-phosphate <=> D-glycero-beta-D-manno-Heptose 7-phosphate (R05645, EC 5.3.1.28). Catalysed by D-sedoheptulose 7-phosphate isomerase: E3Z27_23355.
Step 2: D-glycero-beta-D-manno-Heptose 7-phosphate <=> D-glycero-beta-D-manno-Heptose 1,7-bisphosphate. ATP + D-glycero-beta-D-manno-Heptose 7-phosphate <=> ADP + D-glycero-beta-D-manno-Heptose 1,7-bisphosphate (R05646, EC 2.7.1.167). Catalysed by D-beta-D-heptose 7-phosphate kinase / D-beta-D-heptose 1-phosphate adenosyltransferase: hldE (E3Z27_02470).
Step 3: D-glycero-beta-D-manno-Heptose 1,7-bisphosphate <=> D-glycero-beta-D-manno-Heptose 1-phosphate. D-glycero-beta-D-manno-Heptose 1,7-bisphosphate + H2O <=> D-glycero-beta-D-manno-Heptose 1-phosphate + Orthophosphate (R05647, EC 3.1.3.82). Catalysed by D-glycero-D-manno-heptose 1,7-bisphosphate phosphatase: gmhB (E3Z27_00045).
Step 4: D-glycero-beta-D-manno-Heptose 1-phosphate <=> ADP-D-glycero-beta-D-manno-heptose. ATP + D-glycero-beta-D-manno-Heptose 1-phosphate <=> Diphosphate + ADP-D-glycero-beta-D-manno-heptose (R05644, EC 2.7.7.70). Catalysed by D-beta-D-heptose 7-phosphate kinase / D-beta-D-heptose 1-phosphate adenosyltransferase: hldE.
Step 5: ADP-D-glycero-beta-D-manno-heptose <=> ADP-L-glycero-beta-D-manno-heptose. Reaction R05176. No gene is listed for this step.

Denitrification, nitrate => nitrogen (module M00529, partly present):
Step 1: Nitrate <=> Nitrite. Reaction R00798 (E3Z27_15745, narH, E3Z27_08955, narI), as in step 1 of module M00531.
Step 2: Nitrite <=> Nitric oxide. Nitric oxide + H2O + Ferricytochrome c <=> Nitrite + Ferrocytochrome c + H+ (R00783, EC 1.7.2.1). Catalysed by nitrite reductase (NO-forming) / hydroxylamine reductase: E3Z27_15870. Alternatively: Nitric oxide + H2O + Oxidized azurin <=> Nitrite + Reduced azurin + H+ (R00785, EC 1.7.2.1). Catalysed by nitrite reductase (NO-forming) / hydroxylamine reductase: E3Z27_15870.
Step 3: Nitric oxide <=> Nitrous oxide. 2 Nitric oxide + 2 Ferrocytochrome c + 2 H+ <=> Nitrous oxide + 2 Ferricytochrome c + H2O (R00294, EC 1.7.2.5). Catalysed by nitric oxide reductase subunit C: E3Z27_15850; nitric oxide reductase subunit B: E3Z27_15845.
Step 4: Nitrous oxide <=> Nitrogen. Reaction R02804. No gene is listed for this step.

Nicotinate degradation, nicotinate => fumarate (module M00622, partly present):
Step 1: Nicotinate <=> 6-Hydroxynicotinate. Reaction R09473. No gene is listed for this step.
Step 2: 6-Hydroxynicotinate <=> 2,5-Dihydroxypyridine. Reaction R08764. No gene is listed for this step.
Step 3: 2,5-Dihydroxypyridine <=> N-Formylmaleamic acid. 2,5-Dihydroxypyridine + Oxygen <=> N-Formylmaleamic acid (R09125, EC 1.13.11.9). Catalysed by 2,5-dihydroxypyridine 5,6-dioxygenase: E3Z27_20705.
Step 4: N-Formylmaleamic acid <=> Maleamate. N-Formylmaleamic acid + H2O <=> Maleamate + Formate (R09126, EC 3.5.1.106). Catalysed by N-formylmaleamate deformylase: E3Z27_20710.
Step 5: Maleamate <=> Maleic acid. Maleic acid + Ammonia <=> Maleamate + H2O (R03540, EC 3.5.1.107). Catalysed by maleamate amidohydrolase: E3Z27_20700.
Step 6: Maleic acid <=> Fumarate (R01087, EC 5.2.1.1). Catalysed by maleate isomerase: E3Z27_20715.

Arginine succinyltransferase pathway, arginine => glutamate (module M00879, partly present):
Step 1: L-Arginine <=> N2-Succinyl-L-arginine. Succinyl-CoA + L-Arginine <=> CoA + N2-Succinyl-L-arginine (R00832, EC 2.3.1.109). Catalysed by arginine N-succinyltransferase: E3Z27_09930, astA (E3Z27_21730), aruF (E3Z27_21735).
Step 2: N2-Succinyl-L-arginine <=> N2-Succinyl-L-ornithine. N2-Succinyl-L-arginine + 2 H2O <=> N2-Succinyl-L-ornithine + CO2 + 2 Ammonia (R04189, EC 3.5.3.23). Catalysed by succinylarginine dihydrolase: astB (E3Z27_21720).
Step 3: N2-Succinyl-L-ornithine <=> N-Succinyl-L-glutamate 5-semialdehyde. N2-Succinyl-L-ornithine + 2-Oxoglutarate <=> N-Succinyl-L-glutamate 5-semialdehyde + L-Glutamate (R04217, EC 2.6.1.81). Catalysed by succinylornithine aminotransferase: astC (E3Z27_21740).
Step 4: N-Succinyl-L-glutamate 5-semialdehyde <=> N-Succinyl-L-glutamate. Reaction R05049. No gene is listed for this step.
Step 5: N-Succinyl-L-glutamate <=> L-Glutamate. N-Succinyl-L-glutamate + H2O <=> L-Glutamate + Succinate (R00411, EC 3.5.1.96). Catalysed by succinylglutamate desuccinylase: astE (E3Z27_21710).

Hydroxyproline degradation, trans-4-hydroxy-L-proline => 2-oxoglutarate (module M00948, partly present):
Step 1: Hydroxyproline <=> cis-4-Hydroxy-D-proline (R03296, EC 5.1.1.8). Catalysed by 4-hydroxyproline epimerase: E3Z27_11940, E3Z27_15330.
Step 2: cis-4-Hydroxy-D-proline <=> 1-Pyrroline-4-hydroxy-2-carboxylate. cis-4-Hydroxy-D-proline + Acceptor <=> 1-Pyrroline-4-hydroxy-2-carboxylate + Reduced acceptor (R11428, EC 1.5.99.-). Catalysed by D-hydroxyproline dehydrogenase subunit beta: E3Z27_15335; D-hydroxyproline dehydrogenase subunit alpha: E3Z27_15345; D-hydroxyproline dehydrogenase subunit gamma: E3Z27_15340.
Step 3: 1-Pyrroline-4-hydroxy-2-carboxylate <=> 2,5-Dioxopentanoate. 1-Pyrroline-4-hydroxy-2-carboxylate + H2O <=> 2,5-Dioxopentanoate + Ammonia (R02280, EC 3.5.4.22). Catalysed by 1-pyrroline-4-hydroxy-2-carboxylate deaminase: E3Z27_15385.
Step 4: 2,5-Dioxopentanoate <=> 2-Oxoglutarate. 2,5-Dioxopentanoate + NADP+ + H2O <=> 2-Oxoglutarate + NADPH + H+ (R00264, EC 1.2.1.3). Catalysed by aldehyde dehydrogenase (NAD+): E3Z27_14515, E3Z27_14815, E3Z27_17405.

Lysine degradation, bacteria, L-lysine => succinate (module M00956, partly present):
Step 1: L-Lysine <=> Cadaverine. Reaction R00462. No gene is listed for this step.
Step 2: Cadaverine <=> 5-Aminopentanal. Cadaverine + 2-Oxoglutarate <=> 5-Aminopentanal + L-Glutamate (R12214, EC 2.6.1.82). Catalysed by putrescine aminotransferase: E3Z27_22275.
Step 3: 5-Aminopentanal <=> 5-Aminopentanoate. 5-Aminopentanal + NAD+ + H2O <=> 5-Aminopentanoate + NADH + H+ (R12215, EC 1.2.1.19). Catalysed by aminobutyraldehyde dehydrogenase: E3Z27_05285, E3Z27_05310, E3Z27_11125.
Step 4: 5-Aminopentanoate <=> 5-Oxopentanoate. Reaction R02274 (gabT), as in step 3 of module M00957.
Step 5: 5-Oxopentanoate <=> Glutarate. Reaction R02401 (gabD, E3Z27_13015, E3Z27_17340), as in step 4 of module M00957.
Step 6: Glutarate + 2-Oxoglutarate <=> (S)-2-Hydroxyglutarate + Succinate. Reaction R12216. No gene is listed for this step.
Step 7: (S)-2-Hydroxyglutarate <=> 2-Oxoglutarate. Reaction R12217. No gene is listed for this step.

GABA (gamma-Aminobutyrate) shunt (module M00027, partly present):
Step 1: L-Glutamate <=> 4-Aminobutanoate. Reaction R00261. No gene is listed for this step.
Step 2: 4-Aminobutanoate <=> Succinate semialdehyde. 4-Aminobutanoate + 2-Oxoglutarate <=> Succinate semialdehyde + L-Glutamate (R01648, EC 2.6.1.19). Catalysed by 4-aminobutyrate aminotransferase: E3Z27_14585; 4-aminobutyrate aminotransferase / (S)-3-amino-2-methylpropionate transaminase / 5-aminovalerate transaminase: gabT; 5-aminovalerate/4-aminobutyrate aminotransferase: gabT.
Step 3: Succinate semialdehyde <=> Succinate. Succinate semialdehyde + NAD+ + H2O <=> Succinate + NADH + H+ (R00713, EC 1.2.1.16, 1.2.1.24). Catalysed by succinate-semialdehyde dehydrogenase / glutarate-semialdehyde dehydrogenase: gabD, E3Z27_13015, E3Z27_17340; succinate-semialdehyde dehydrogenase: E3Z27_14745. Alternatively: Succinate semialdehyde + NADP+ + H2O <=> Succinate + NADPH + H+ (R00714, EC 1.2.1.16, 1.2.1.79). Catalysed by succinate-semialdehyde dehydrogenase / glutarate-semialdehyde dehydrogenase: gabD, E3Z27_13015, E3Z27_17340; succinate-semialdehyde dehydrogenase: E3Z27_14745.

C10-C20 isoprenoid biosynthesis, bacteria (module M00364, partly present):
Step 1: Dimethylallyl diphosphate + Isopentenyl diphosphate <=> Geranyl diphosphate. Dimethylallyl diphosphate + Isopentenyl diphosphate <=> Diphosphate + Geranyl diphosphate (R01658, EC 2.5.1.1). Catalysed by geranylgeranyl diphosphate synthase, type II: ispA (E3Z27_25065).
Step 2: Geranyl diphosphate + Isopentenyl diphosphate <=> trans,trans-Farnesyl diphosphate. Geranyl diphosphate + Isopentenyl diphosphate <=> Diphosphate + trans,trans-Farnesyl diphosphate (R02003, EC 2.5.1.10). Catalysed by geranylgeranyl diphosphate synthase, type II: ispA.
Step 3: trans,trans-Farnesyl diphosphate + Isopentenyl diphosphate <=> Geranylgeranyl diphosphate. trans,trans-Farnesyl diphosphate + Isopentenyl diphosphate <=> Diphosphate + Geranylgeranyl diphosphate (R02061, EC 2.5.1.29). Catalysed by geranylgeranyl diphosphate synthase, type II: ispA.

Adenine ribonucleotide biosynthesis, IMP => ADP,ATP (module M00049, partly present):
Step 1: IMP <=> N6-(1,2-Dicarboxyethyl)-AMP. GTP + IMP + L-Aspartate <=> GDP + Orthophosphate + N6-(1,2-Dicarboxyethyl)-AMP (R01135, EC 6.3.4.4). Catalysed by adenylosuccinate synthase: E3Z27_02695.
Step 2: N6-(1,2-Dicarboxyethyl)-AMP <=> AMP. Reaction R01083. No gene is listed for this step.
Step 3: AMP <=> ADP. ATP + AMP <=> 2 ADP (R00127, EC 2.7.4.3). Catalysed by adenylate kinase: E3Z27_05415.
Step 4: ADP <=> ATP. ATP + NDP <=> ADP + Nucleoside triphosphate (R00331, EC 2.7.4.6). Catalysed by nucleoside-diphosphate kinase: E3Z27_04955.

Pyrimidine ribonucleotide biosynthesis, UMP => UDP/UTP,CDP/CTP (module M00052, partly present):
Step 1: UMP <=> UDP. ATP + UMP <=> ADP + UDP (R00158, EC 2.7.4.22). Catalysed by uridylate kinase: pyrH (E3Z27_05580).
Step 2: UDP <=> UTP. ATP + UDP <=> ADP + UTP (R00156, EC 2.7.4.6). Catalysed by nucleoside-diphosphate kinase: E3Z27_04955.
Step 3: UTP <=> CTP. Reaction R00571 or R00573. No gene is listed for this step.
Step 4: CTP <=> CDP. ATP + CDP <=> ADP + CTP (R00570, EC 2.7.4.6). Catalysed by nucleoside-diphosphate kinase: E3Z27_04955.

GABA biosynthesis, prokaryotes, putrescine => GABA (module M00136, partly present):
Step 1: Putrescine <=> gamma-L-Glutamylputrescine. Reaction R07414. No gene is listed for this step.
Step 2: gamma-L-Glutamylputrescine <=> gamma-Glutamyl-gamma-aminobutyraldehyde. gamma-L-Glutamylputrescine + H2O + Oxygen <=> gamma-Glutamyl-gamma-aminobutyraldehyde + Ammonia + Hydrogen peroxide (R07415, EC 1.4.3.-). Catalysed by gamma-glutamylputrescine oxidase: E3Z27_10180, E3Z27_12180, E3Z27_18805, E3Z27_27440.
Step 3: gamma-Glutamyl-gamma-aminobutyraldehyde <=> 4-(L-gamma-Glutamylamino)butanoate. gamma-Glutamyl-gamma-aminobutyraldehyde + NAD+ + H2O <=> 4-(L-gamma-Glutamylamino)butanoate + NADH + H+ (R07417, EC 1.2.1.99). Catalysed by 4-(gamma-glutamylamino)butanal dehydrogenase: E3Z27_11970, E3Z27_15630. Alternatively: gamma-Glutamyl-gamma-aminobutyraldehyde + NADP+ + H2O <=> 4-(L-gamma-Glutamylamino)butanoate + NADPH + H+ (R07418, EC 1.2.1.99). Catalysed by 4-(gamma-glutamylamino)butanal dehydrogenase: E3Z27_11970, E3Z27_15630.
Step 4: 4-(L-gamma-Glutamylamino)butanoate <=> 4-Aminobutanoate. Reaction R07419. No gene is listed for this step.

CMP-KDO biosynthesis, ribulose-5P => CMP-KDO (module M00063, partly present):
Step 1: D-Ribulose 5-phosphate <=> D-Arabinose 5-phosphate. D-Arabinose 5-phosphate <=> D-Ribulose 5-phosphate (R01530, EC 5.3.1.13). Catalysed by arabinose-5-phosphate isomerase: E3Z27_04250.
Step 2: D-Arabinose 5-phosphate <=> 3-Deoxy-D-manno-octulosonate 8-phosphate. 3-Deoxy-D-manno-octulosonate 8-phosphate + Orthophosphate <=> Phosphoenolpyruvate + D-Arabinose 5-phosphate + H2O (R03254, EC 2.5.1.55). Catalysed by 2-dehydro-3-deoxyphosphooctonate aldolase (KDO 8-P synthase): kdsA (E3Z27_05665).
Step 3: 3-Deoxy-D-manno-octulosonate 8-phosphate <=> 3-Deoxy-D-manno-octulosonate. 3-Deoxy-D-manno-octulosonate 8-phosphate + H2O <=> 3-Deoxy-D-manno-octulosonate + Orthophosphate (R03350, EC 3.1.3.45). Catalysed by 3-deoxy-D-manno-octulosonate 8-phosphate phosphatase (KDO 8-P phosphatase): E3Z27_04245.
Step 4: 3-Deoxy-D-manno-octulosonate <=> CMP-3-deoxy-D-manno-octulosonate. Reaction R03351. No gene is listed for this step.

C1-unit interconversion, prokaryotes (module M00140, partly present):
Step 1: Tetrahydrofolate <=> 5,10-Methylenetetrahydrofolate. Reaction R00945 (E3Z27_24300, E3Z27_26055), as in step 4 of module M00975.
Step 2: 5,10-Methylenetetrahydrofolate <=> 5,10-Methenyltetrahydrofolate. 5,10-Methylenetetrahydrofolate + NADP+ <=> 5,10-Methenyltetrahydrofolate + NADPH (R01220, EC 1.5.1.5). Catalysed by methylenetetrahydrofolate dehydrogenase (NADP+) / methenyltetrahydrofolate cyclohydrolase: folD (E3Z27_09685).
Step 3: 5,10-Methenyltetrahydrofolate <=> 10-Formyltetrahydrofolate. 5,10-Methenyltetrahydrofolate + H2O <=> 10-Formyltetrahydrofolate + H+ (R01655, EC 3.5.4.9). Catalysed by methylenetetrahydrofolate dehydrogenase (NADP+) / methenyltetrahydrofolate cyclohydrolase: folD.
Step 4: 10-Formyltetrahydrofolate <=> Tetrahydrofolate. Reaction R00943. No gene is listed for this step.

Isoleucine biosynthesis, pyruvate => 2-oxobutanoate (module M00535, partly present):
Step 1: Pyruvate <=> (R)-2-Methylmalate. Reaction R07399. No gene is listed for this step.
Step 2: (R)-2-Methylmalate <=> 2-Methylmaleate. (R)-2-Methylmalate <=> 2-Methylmaleate + H2O (R03896, EC 4.2.1.35). Catalysed by 3-isopropylmalate/(R)-2-methylmalate dehydratase large subunit: leuC; 3-isopropylmalate/(R)-2-methylmalate dehydratase small subunit: leuD.
Step 3: 2-Methylmaleate <=> D-erythro-3-Methylmalate. 2-Methylmaleate + H2O <=> D-erythro-3-Methylmalate (R03898, EC 4.2.1.35). Catalysed by 3-isopropylmalate/(R)-2-methylmalate dehydratase large subunit: leuC; 3-isopropylmalate/(R)-2-methylmalate dehydratase small subunit: leuD.
Step 4: D-erythro-3-Methylmalate <=> 2-Oxobutanoate. 2-Oxobutanoate + CO2 + NADH + H+ <=> D-erythro-3-Methylmalate + NAD+ (R00994, EC 1.1.1.85). Catalysed by 3-isopropylmalate dehydrogenase: leuB.

UDP-L-FucNAc biosynthesis, UDP-GlcNAc => UDP-L-FucNAc (module M00923, partly present):
Step 1: UDP-N-acetyl-alpha-D-glucosamine <=> UDP-2-acetamido-2,6-dideoxy-beta-L-arabino-hexos-4-ulose. Reaction R09697. No gene is listed for this step.
Step 2: UDP-2-acetamido-2,6-dideoxy-beta-L-arabino-hexos-4-ulose <=> UDP-2-acetamido-2,6-dideoxy-beta-L-lyxo-4-hexulose (R12553, EC 1.1.1.367). Catalysed by UDP-2-acetamido-2,6-beta-L-arabino-hexul-4-ose reductase: E3Z27_08410.
Step 3: UDP-2-acetamido-2,6-dideoxy-beta-L-lyxo-4-hexulose <=> UDP-2-acetamido-2,6-dideoxy-beta-L-talose. UDP-2-acetamido-2,6-dideoxy-beta-L-lyxo-4-hexulose + NADPH + H+ <=> UDP-2-acetamido-2,6-dideoxy-beta-L-talose + NADP+ (R12552, EC 1.1.1.367). Catalysed by UDP-2-acetamido-2,6-beta-L-arabino-hexul-4-ose reductase: E3Z27_08410.
Step 4: UDP-2-acetamido-2,6-dideoxy-beta-L-talose <=> UDP-N-acetyl-beta-L-fucosamine (R10676, EC 5.1.3.28). Catalysed by UDP-N-acetyl-L-fucosamine synthase: E3Z27_08415.

Thiamine salvage pathway, HMP/HET => TMP (module M00899, partly present):
Step 1: 5-(2-Hydroxyethyl)-4-methylthiazole <=> 4-Methyl-5-(2-phosphooxyethyl)thiazole. Reaction R04448. No gene is listed for this step.
Step 2: New starting compound: 4-Amino-5-hydroxymethyl-2-methylpyrimidine <=> 4-Amino-2-methyl-5-(phosphooxymethyl)pyrimidine. ATP + 4-Amino-5-hydroxymethyl-2-methylpyrimidine <=> ADP + 4-Amino-2-methyl-5-(phosphooxymethyl)pyrimidine (R03471, EC 2.7.1.49). Catalysed by hydroxymethylpyrimidine/phosphomethylpyrimidine kinase: E3Z27_24605.
Step 3: 4-Amino-2-methyl-5-(phosphooxymethyl)pyrimidine <=> 4-Amino-5-hydroxymethyl-2-methylpyrimidine diphosphate. Reaction R04509 (E3Z27_24605), as in step 7 of module M00895.
Step 4: 4-Amino-5-hydroxymethyl-2-methylpyrimidine diphosphate + 4-Methyl-5-(2-phosphooxyethyl)thiazole <=> Thiamin monophosphate. 4-Amino-5-hydroxymethyl-2-methylpyrimidine diphosphate + 4-Methyl-5-(2-phosphooxyethyl)thiazole <=> Diphosphate + Thiamin monophosphate (R03223, EC 2.5.1.3). Catalysed by thiamine-phosphate pyrophosphorylase: E3Z27_24610.

UDP-MurNAc biosynthesis, anhMurNAc => UDP-MurNAc (module M00996, partly present):
Step 1: 1,6-Anhydro-N-acetyl-beta-muramate <=> N-Acetylmuramic acid 6-phosphate. ATP + 1,6-Anhydro-N-acetyl-beta-muramate + H2O <=> ADP + N-Acetylmuramic acid 6-phosphate (R12755, EC 2.7.1.170). Catalysed by anhydro-N-acetylmuramic acid kinase: E3Z27_25540.
Step 2: N-Acetylmuramic acid 6-phosphate <=> N-Acetylmuramate. N-Acetylmuramic acid 6-phosphate + H2O <=> N-Acetylmuramate + Orthophosphate (R11785, EC 3.1.3.105). Catalysed by N-acetyl-D-muramate 6-phosphate phosphatase: mupP (E3Z27_08225).
Step 3: N-Acetylmuramate <=> N-Acetylmuramic acid alpha-1-phosphate. N-Acetylmuramate + ATP <=> N-Acetylmuramic acid alpha-1-phosphate + ADP (R11024, EC 2.7.1.221). Catalysed by N-acetylmuramate 1-kinase: E3Z27_25685.
Step 4: N-Acetylmuramic acid alpha-1-phosphate <=> UDP-N-acetylmuramate. Reaction R11025. No gene is listed for this step.

Methionine degradation (module M00035, partly present):
Step 1: L-Methionine <=> S-Adenosyl-L-methionine. Reaction R00177. No gene is listed for this step.
Step 2: S-Adenosyl-L-methionine <=> S-Adenosyl-L-homocysteine. S-Adenosyl-L-methionine + DNA cytosine <=> S-Adenosyl-L-homocysteine + 5-Methylcytosine in DNA (R04858, EC 2.1.1.37). Catalysed by DNA (cytosine-5)-methyltransferase 1: dcm (E3Z27_24865).
Step 3: S-Adenosyl-L-homocysteine <=> L-Homocysteine. S-Adenosyl-L-homocysteine + H2O <=> Adenosine + L-Homocysteine (R00192, EC 3.13.2.1). Catalysed by adenosylhomocysteinase: E3Z27_26400.
Step 4: L-Serine + L-Homocysteine <=> L-Cystathionine. Reaction R01290. No gene is listed for this step.

GABA biosynthesis, eukaryotes, putrescine => GABA (module M00135, partly present):
Step 1: Putrescine <=> N-Acetylputrescine. Reaction R01156. No gene is listed for this step.
Step 2: N-Acetylputrescine <=> N4-Acetylaminobutanal. N-Acetylputrescine + H2O + Oxygen <=> N4-Acetylaminobutanal + Ammonia + Hydrogen peroxide (R04025, EC 1.4.3.4). Catalysed by monoamine oxidase: E3Z27_26430.
Step 3: N4-Acetylaminobutanal <=> 4-Acetamidobutanoate. N4-Acetylaminobutanal + NAD+ + H2O <=> 4-Acetamidobutanoate + NADH + H+ (R05050, EC 1.2.1.3). Catalysed by aldehyde dehydrogenase (NAD+): E3Z27_14515, E3Z27_14815, E3Z27_17405.
Step 4: 4-Acetamidobutanoate <=> 4-Aminobutanoate. Reaction R01987. No gene is listed for this step.

Acylglycerol degradation (module M00098, partly present):
Step 1: Triacylglycerol <=> 1,2-Diacyl-sn-glycerol. Triacylglycerol + H2O <=> 1,2-Diacyl-sn-glycerol + Fatty acid (R02250, EC 3.1.1.3). Catalysed by triacylglycerol lipase: E3Z27_02900, E3Z27_10725.
Step 2: 1,2-Diacyl-sn-glycerol <=> 1-Acylglycerol. 1,2-Diacyl-sn-glycerol + H2O <=> 1-Acylglycerol + Fatty acid (R02687, EC 3.1.1.3). Catalysed by triacylglycerol lipase: E3Z27_02900, E3Z27_10725.
Step 3: 1-Acylglycerol <=> Glycerol. Reaction R01351. No gene is listed for this step.

Galactose degradation, Leloir pathway, galactose => alpha-D-glucose-1P (module M00632, partly present):
Step 1: D-Galactose <=> alpha-D-Galactose (R10619, EC 5.1.3.3). Catalysed by aldose 1-epimerase: E3Z27_10215, E3Z27_16760.
Step 2: alpha-D-Galactose <=> alpha-D-Galactose 1-phosphate. Reaction R01092. No gene is listed for this step.
Step 3: alpha-D-Galactose 1-phosphate + UDP-glucose <=> UDP-alpha-D-galactose + D-Glucose 1-phosphate. Reaction R00955. No gene is listed for this step.
Step 4: UDP-alpha-D-galactose <=> UDP-glucose. UDP-glucose <=> UDP-alpha-D-galactose (R00291, EC 5.1.3.2). Catalysed by UDP-glucose 4-epimerase: E3Z27_25175.

Glycogen degradation, glycogen => glucose-6P (module M00855, partly present):
Step 1: Starch <=> D-Glucose 1-phosphate. Starch + Orthophosphate <=> Amylose + D-Glucose 1-phosphate (R02111, EC 2.4.1.1). Catalysed by glycogen phosphorylase: glgP (E3Z27_01755); 4-alpha-glucanotransferase: malQ (E3Z27_13270).
Step 2: D-Glucose 1-phosphate <=> D-Glucose 6-phosphate (R08639, EC 5.4.2.2). Catalysed by phosphoglucomutase: E3Z27_13795; phosphomannomutase / phosphoglucomutase: E3Z27_27505.

GDP-DDmanHep biosynthesis, sedoheptulose-7P => GDP-DDmanHep (module M01028, partly present):
Step 1: Sedoheptulose 7-phosphate <=> D-glycero-alpha-D-manno-Heptose 7-phosphate (R09769, EC 5.3.1.28). Catalysed by D-sedoheptulose 7-phosphate isomerase: E3Z27_23355.
Step 2: D-glycero-alpha-D-manno-Heptose 7-phosphate <=> D-glycero-alpha-D-manno-Heptose 1,7-bisphosphate. Reaction R09770. No gene is listed for this step.
Step 3: D-glycero-alpha-D-manno-Heptose 1,7-bisphosphate <=> D-glycero-alpha-D-manno-Heptose 1-phosphate. D-glycero-alpha-D-manno-Heptose 1,7-bisphosphate + H2O <=> D-glycero-alpha-D-manno-Heptose 1-phosphate + Orthophosphate (R09771, EC 3.1.3.83). Catalysed by D-glycero-D-manno-heptose 1,7-bisphosphate phosphatase: gmhB.
Step 4: D-glycero-alpha-D-manno-Heptose 1-phosphate <=> GDP-D-glycero-alpha-D-manno-heptose. Reaction R09772. No gene is listed for this step.

Further reactions:
* (25R)-3alpha,7alpha,12alpha-Trihydroxy-5beta-cholestan-26-oyl-CoA <=> (25S)-3alpha,7alpha,12alpha-Trihydroxy-5beta-cholestan-26-oyl-CoA (R08734, EC 5.1.99.4). Catalysed by alpha-methylacyl-CoA racemase: E3Z27_21465.
* (25R)-3alpha,7alpha-Dihydroxy-5beta-cholestanoyl-CoA <=> (25S)-3alpha,7alpha-Dihydroxy-5beta-cholestanoyl-CoA (R08739, EC 5.1.99.4). Catalysed by alpha-methylacyl-CoA racemase: E3Z27_21465.
* 3-Oxopropanoate <=> 3-Hydroxypropanoate. 3-Hydroxypropanoate + NADP+ <=> 3-Oxopropanoate + NADPH + H+ (R09289, EC 1.1.1.-). Catalysed by 3-hydroxy acid dehydrogenase / malonic semialdehyde reductase: E3Z27_02850.
* 3-Hydroxypropionyl-CoA <=> Propenoyl-CoA. 3-Hydroxypropionyl-CoA <=> Propenoyl-CoA + H2O (R03045, EC 4.2.1.17). Catalysed by enoyl-CoA hydratase: E3Z27_14875; 3-hydroxyacyl-CoA dehydrogenase / enoyl-CoA hydratase / 3-hydroxybutyryl-CoA epimerase: E3Z27_19470; 3-hydroxyacyl-CoA dehydrogenase / enoyl-CoA hydratase / 3-hydroxybutyryl-CoA epimerase / enoyl-CoA isomerase: fadB.
* 2-Hydroxymuconate <=> gamma-Oxalocrotonate (R03966, EC 5.3.2.6). Catalysed by 4-oxalocrotonate tautomerase: E3Z27_15295.
* 2-Hydroxy-2,4-pentadienoate <=> 4-Hydroxy-2-oxopentanoate. 2-Hydroxy-2,4-pentadienoate + H2O <=> 4-Hydroxy-2-oxopentanoate (R02601, EC 4.2.1.80). Catalysed by 2-oxopent-4-enoate/cis-2-oxohex-4-enoate hydratase: E3Z27_14780.
* 2-Hydroxy-5-methyl-cis,cis-muconate <=> 2-Oxo-5-methyl-cis-muconate (R05389, EC 5.3.2.6). Catalysed by 4-oxalocrotonate tautomerase: E3Z27_15295.
* 2-Hydroxy-cis-hex-2,4-dienoate <=> 4-Hydroxy-2-oxohexanoic acid. 2-Hydroxy-cis-hex-2,4-dienoate + H2O <=> 4-Hydroxy-2-oxohexanoic acid (R05864, EC 4.2.1.132). Catalysed by 2-oxopent-4-enoate/cis-2-oxohex-4-enoate hydratase: E3Z27_14780.
* 3-Oxo-OPC8-CoA <=> OPC6-CoA. OPC6-CoA + Acetyl-CoA <=> CoA + 3-Oxo-OPC8-CoA (R07891, EC 2.3.1.16). Catalysed by acetyl-CoA acyltransferase: E3Z27_08160, fadA.
* 3-Oxo-OPC6-CoA <=> OPC4-CoA. OPC4-CoA + Acetyl-CoA <=> CoA + 3-Oxo-OPC6-CoA (R07895, EC 2.3.1.16). Catalysed by acetyl-CoA acyltransferase: E3Z27_08160, fadA.
* 3-Oxo-OPC4-CoA <=> (+)-7-Isojasmonic acid CoA. (+)-7-Isojasmonic acid CoA + Acetyl-CoA <=> CoA + 3-Oxo-OPC4-CoA (R07899, EC 2.3.1.16). Catalysed by acetyl-CoA acyltransferase: E3Z27_08160, fadA.
* (R)-3-Hydroxybutanoyl-CoA <=> Crotonoyl-CoA. (R)-3-Hydroxybutanoyl-CoA <=> Crotonoyl-CoA + H2O (R03027, EC 4.2.1.55). Catalysed by 3-hydroxybutyryl-CoA dehydratase: E3Z27_06500.
* 2-Oxoglutarate <=> L-Glutamate. L-Glutamate + NADP+ + H2O <=> 2-Oxoglutarate + Ammonia + NADPH + H+ (R00248, EC 1.4.1.13). Catalysed by glutamate synthase (NADPH) large chain: gltB (E3Z27_02070); glutamate synthase (NADPH) small chain: E3Z27_02075.
* D-Erythrose 4-phosphate + Glycerone phosphate <=> Sedoheptulose 1,7-bisphosphate. Sedoheptulose 1,7-bisphosphate <=> Glycerone phosphate + D-Erythrose 4-phosphate (R01829, EC 4.1.2.13). Catalysed by fructose-bisphosphate aldolase, class II: fba.
* trans-Anhydromevalonate 5-phosphate <=> Isopentenyl phosphate. trans-Anhydromevalonate 5-phosphate <=> Isopentenyl phosphate + CO2 (R12895, EC 4.1.1.126). Catalysed by flavin prenyltransferase: E3Z27_21620, E3Z27_24800.
* Phosphoenolpyruvate <=> Pyruvate. ATP + Pyruvate <=> ADP + Phosphoenolpyruvate (R00200, EC 2.7.1.40). Catalysed by pyruvate kinase: pyk (E3Z27_20220), pyk (E3Z27_22580).
* 1,4-Dihydroxy-2-naphthoyl-CoA <=> 1,4-Dihydroxy-2-naphthoate. 1,4-Dihydroxy-2-naphthoyl-CoA + H2O <=> 1,4-Dihydroxy-2-naphthoate + CoA (R07262, EC 3.1.2.28). Catalysed by 1,4-dihydroxy-2-naphthoyl-CoA hydrolase: E3Z27_20015.
* 2-Phosphoglycolate <=> Glycolate. 2-Phosphoglycolate + H2O <=> Glycolate + Orthophosphate (R01334, EC 3.1.3.18). Catalysed by phosphoglycolate phosphatase: E3Z27_00555, E3Z27_06020, E3Z27_19735, E3Z27_25630.
* Glycolate + Oxygen <=> Glyoxylate + Hydrogen peroxide (R00475, EC 1.1.3.15). Catalysed by glycolate dehydrogenase FAD-linked subunit: glcD (E3Z27_11855); glycolate dehydrogenase FAD-binding subunit: glcE (E3Z27_11850); glycolate dehydrogenase iron-sulfur subunit: glcF (E3Z27_11845).
* Glyoxylate + L-Glutamate <=> 2-Oxoglutarate + Glycine. Glycine + 2-Oxoglutarate <=> Glyoxylate + L-Glutamate (R00372, EC 2.6.1.-). Catalysed by 2-aminoadipate transaminase: E3Z27_20350.
* Glyoxylate <=> Glycine. L-Alanine + Glyoxylate <=> Pyruvate + Glycine (R00369, EC 2.6.1.-). Catalysed by 2-aminoadipate transaminase: E3Z27_20350.
* Hydroxypyruvate <=> D-Glycerate. D-Glycerate + NADP+ <=> Hydroxypyruvate + NADPH + H+ (R01392, EC 1.1.1.79, 1.1.1.81). Catalysed by glyoxylate/hydroxypyruvate/2-ketogluconate reductase: E3Z27_04545; glyoxylate/hydroxypyruvate reductase: E3Z27_17320.
* Uridine <=> alpha-D-Ribose 1-phosphate. Uridine + Orthophosphate <=> Uracil + alpha-D-Ribose 1-phosphate (R01876, EC 2.4.2.2). Catalysed by purine/pyrimidine-nucleoside phosphorylase: E3Z27_08845.
* D-Ribulose 1-phosphate <=> Glycerone phosphate. D-Ribulose 1-phosphate <=> Glycerone phosphate + Glycolaldehyde (R12696, EC 4.1.2.17). Catalysed by L-fuculose-phosphate aldolase: E3Z27_04800.
* Demethylmenaquinol <=> Menaquinol. Demethylmenaquinol + S-Adenosyl-L-methionine <=> Menaquinol + S-Adenosyl-L-homocysteine (R09736, EC 2.1.1.163). Catalysed by demethylmenaquinone methyltransferase / 2-methoxy-6-polyprenyl-1,4-benzoquinol methylase: ubiE.
* D-Xylulose <=> D-Xylulose 5-phosphate. ATP + D-Xylulose <=> ADP + D-Xylulose 5-phosphate (R01639, EC 2.7.1.17). Catalysed by xylulokinase: xylB (E3Z27_13565).
* trans-Cinnamate <=> cis-3-(3-Carboxyethenyl)-3,5-cyclohexadiene-1,2-diol. trans-Cinnamate + Oxygen + NADH + H+ <=> cis-3-(3-Carboxyethenyl)-3,5-cyclohexadiene-1,2-diol + NAD+ (R06783, EC 1.14.12.19). Catalysed by 3-phenylpropionate/trans-cinnamate dioxygenase ferredoxin reductase component: E3Z27_11905; 3-phenylpropionate/trans-cinnamate dioxygenase ferredoxin component: E3Z27_11900.
* trans-3-Hydroxycinnamate <=> trans-2,3-Dihydroxycinnamate. trans-3-Hydroxycinnamate + Oxygen + NADH + H+ <=> trans-2,3-Dihydroxycinnamate + H2O + NAD+ (R06787, EC 1.14.13.127). Catalysed by 3-(3-hydroxy-phenyl)propionate hydroxylase: E3Z27_14785.
* 5-Carboxy-2-pentenoyl-CoA <=> (3S)-3-Hydroxyadipyl-CoA. 5-Carboxy-2-pentenoyl-CoA + H2O <=> (3S)-3-Hydroxyadipyl-CoA (R06942, EC 4.2.1.17). Catalysed by enoyl-CoA hydratase: E3Z27_14875; 3-hydroxyacyl-CoA dehydrogenase / enoyl-CoA hydratase / 3-hydroxybutyryl-CoA epimerase: E3Z27_19470; 3-hydroxyacyl-CoA dehydrogenase / enoyl-CoA hydratase / 3-hydroxybutyryl-CoA epimerase / enoyl-CoA isomerase: fadB.
* (3S)-3-Hydroxyadipyl-CoA <=> 3-Oxoadipyl-CoA. (3S)-3-Hydroxyadipyl-CoA + NAD+ <=> 3-Oxoadipyl-CoA + NADH + H+ (R06941, EC 1.1.1.35). Catalysed by 3-hydroxyacyl-CoA dehydrogenase / enoyl-CoA hydratase / 3-hydroxybutyryl-CoA epimerase: E3Z27_19470; 3-hydroxyacyl-CoA dehydrogenase / enoyl-CoA hydratase / 3-hydroxybutyryl-CoA epimerase / enoyl-CoA isomerase: fadB.
* 3-Oxoadipyl-CoA <=> Succinyl-CoA. Succinyl-CoA + Acetyl-CoA <=> CoA + 3-Oxoadipyl-CoA (R00829, EC 2.3.1.16). Catalysed by acetyl-CoA acyltransferase: E3Z27_08160, fadA.
* Coproporphyrin III <=> Fe-coproporphyrin III. Fe-coproporphyrin III + 2 H+ <=> Coproporphyrin III + Fe2+ (R11329, EC 4.99.1.9). Catalysed by protoporphyrin/coproporphyrin ferrochelatase: E3Z27_23580.
* Oxaloacetate <=> L-Aspartate. L-Aspartate + 2-Oxoglutarate <=> Oxaloacetate + L-Glutamate (R00355, EC 2.6.1.1). Catalysed by aspartate aminotransferase: E3Z27_07725.
* Sirohydrochlorin <=> Siroheme. Siroheme + 2 H+ <=> Fe2+ + Sirohydrochlorin (R02864, EC 4.99.1.4). Catalysed by uroporphyrin-III C-methyltransferase / precorrin-2 dehydrogenase / sirohydrochlorin ferrochelatase: cobA.
* N-Acetyl-L-citrulline <=> L-Citrulline. N-Acetyl-L-citrulline + H2O <=> Acetate + L-Citrulline (R09107, EC 3.5.1.16). Catalysed by acetylornithine deacetylase: argE.
* Anthraniloyl-CoA <=> 2-Methylquinolin-4-ol. Anthraniloyl-CoA + 2 Malonyl-CoA <=> 2-Methylquinolin-4-ol + 3 CO2 + 3 CoA (R12049, EC 2.3.1.-). Catalysed by acyl carrier protein: E3Z27_02250, E3Z27_02255, E3Z27_15505, acpP (E3Z27_19695).
* Indoleglycerol phosphate <=> Indole. Indoleglycerol phosphate <=> Indole + D-Glyceraldehyde 3-phosphate (R02340, EC 4.2.1.20). Catalysed by tryptophan synthase alpha chain: E3Z27_00615; tryptophan synthase beta chain: trpB.
* Acetyl phosphate <=> Acetyl-CoA. Acetyl-CoA + Orthophosphate <=> CoA + Acetyl phosphate (R00230, EC 2.3.1.8). Catalysed by phosphate acetyltransferase: E3Z27_04345.
* Acetate <=> Acetyl-CoA. ATP + Acetate + CoA <=> AMP + Diphosphate + Acetyl-CoA (R00235, EC 6.2.1.1). Catalysed by acetyl-CoA synthetase: E3Z27_14895, acs (E3Z27_21770), acs (E3Z27_23995).
* L-Gulonate <=> L-Gulono-1,4-lactone. L-Gulono-1,4-lactone + H2O <=> L-Gulonate (R02933, EC 3.1.1.17). Catalysed by gluconolactonase: E3Z27_14235, E3Z27_17560.
* 5,10-Methylenetetrahydrofolate <=> 5-Methyltetrahydrofolate. 5-Methyltetrahydrofolate + NAD+ <=> 5,10-Methylenetetrahydrofolate + NADH + H+ (R07168, EC 1.5.1.54). Catalysed by methylenetetrahydrofolate reductase (NADH): metF (E3Z27_26405).
